bin49.mdl (vicru93/Community-scale-metabolic-modelling-in-AD): Valine, leucine and isoleucine degradation
Organism: an organism or community that the file does not name
5 reactions.
The model file names no subsystems; reactions are grouped by the subsystem or pathway that their identifiers have in BiGG, VMH, KEGG or MetaCyc, so a group may be only a fragment of its pathway.

reaction | equation | compartment | EC | gene rule | PMID
rxn01045_c0: L-Valine:NAD+ oxidoreductase(deaminating) | NADH + NH3 + H+ + 3-Methyl-2-oxobutanoate -> H2O + NAD + L-Valine | cytosol | 1.4.1.-, 1.4.1.9, 1.4.1.23 | - | -
rxn00804_c0: L-leucine:NAD+ oxidoreductase(deaminating) | NADH + NH3 + H+ + 4MOP -> H2O + NAD + L-Leucine | cytosol | 1.4.1.9 | - | -
rxn00676_c0: acetyl-CoA:propanoyl-CoA 2-C-acetyltransferase | Acetyl-CoA + Propionyl-CoA -> CoA + 2-Methylacetoacetyl-CoA | cytosol | 2.3.1.16, 2.3.1.9 | - | -
rxn02933_c0: (2S,3S)-3-hydroxy-2-methylbutanoyl-CoA:NAD+ oxidoreductase | 2-Methylacetoacetyl-CoA + NADH + H+ -> 2-methyl-3-hydroxy-butyryl-CoA + NAD | cytosol | 1.1.1.35, 1.1.1.178 | - | -
rxn02934_c0: (2S,3S)-3-Hydroxy-2-methylbutanoyl-CoA hydro-liase | 2-methyl-3-hydroxy-butyryl-CoA -> Tiglyl-CoA + H2O | cytosol | 4.2.1.17 | - | -